Genome-scale model of Yarrowia lipolytica W29 (yhong075-sketch/iyali26_gem): Transport,
Organism: Yarrowia lipolytica
3 reactions.

- Succinyl-CoA [mitochondria] <-> Succinyl-CoA [cytoplasm]. Succinyl-CoA transport, no gene assigned.
- 3-Methylglutaconyl-CoA [mitochondria] <-> 3-Methylglutaconyl-CoA [cytoplasm]. 3-Methylcrotonyl-CoA transport, no gene assigned.
- 2-Methylbutanoyl-CoA [mitochondria] <-> 2-Methylbutanoyl-CoA [cytoplasm]. 3-Methylbutanoyl-CoA transport, no gene assigned.